One subsystem of AGORA2 Burkholderia cenocepacia H111, a genome-scale metabolic model of Burkholderia cenocepacia H111, version 2.01: 14 reactions and 30 genes.

reaction | equation | compartment | EC | gene rule | PMID
3,4-Dihydroxy-2-butanone-4-phosphate synthase | D-ribulose 5-phosphate(2-) => 3,4-dihydroxy-2-butanone 4-phosphate + Formate + H+ | cytosol | 4.1.99.12 | 1055524.3."1021_6.peg or 1055524.3.3647_6.peg or 1055524.3.4814_6".peg | -
riboflavin synthase | 4-(1-D-Ribitylamino)-5-aminouracil + 3,4-dihydroxy-2-butanone 4-phosphate => 6,7-Dimethyl-8-(1-D-ribityl)lumazine + 2 H2O + phosphate | cytosol | 2.5.1.9 | 1055524.3.3648_8.peg | -
riboflavin synthase | 2 6,7-Dimethyl-8-(1-D-ribityl)lumazine => 4-(1-D-Ribitylamino)-5-aminouracil + Riboflavin | cytosol | 2.5.1.9 | 1055524.3."3645_10.peg or 1055524.3.4730_10".peg | -
Riboflavin Kinase | ATP + Riboflavin => ADP + FMN + H+ | cytosol | 2.7.1.26 | 1055524.3."2870_17_19.peg or 1055524.3.2871_17_19".peg | -
FMN Adenylyltransferase | ATP + FMN + H+ => FAD + Diphosphate | cytosol | 2.7.7.2 | 1055524.3."2870_17_19.peg or 1055524.3.2871_17_19".peg | -
FMN reductase | FMN + H+ + NADH => Reduced FMN + NAD+ | cytosol | 1.5.1.29 | msuE or WL90_RS32690 or WL90_RS01270 or WP_006498288.1 or WP_006490344.1 or WL90_RS34850 or WP_006495604.1 or I35_RS30270 | -
Riboflavin hydrolase | H2O + Riboflavin <=> 7,8-Dimethylalloxazine + D-ribitol | cytosol | - | I35_RS26505 or WP_006490306.1 | -
diaminohydroxyphosphoribosylaminopryrimidine deaminase (25drapp) | 2,5-Diamino-6-(ribosylamino)-4-(3H)-pyrimidinone 5-phosphate + H2O + H+ => 5-Amino-6-(5-phosphoribosylamino)uracil + Ammonium | cytosol | 3.5.4.26 | 1055524.3.3644_2_5.peg | -
5-amino-6-(5-phosphoribosylamino)uracil reductase | 5-Amino-6-(5-phosphoribosylamino)uracil + H+ + NADPH => 5-Amino-6-(5-phosphoribitylamino)uracil + NADP+ | cytosol | 1.1.1.193 | 1055524.3.3644_2_5.peg | -
pyrimidine phosphatase | 5-Amino-6-(5-phosphoribitylamino)uracil + H2O => 4-(1-D-Ribitylamino)-5-aminouracil + phosphate | cytosol | 3.1.3.- | otsB | -
Ferroxidase | 4 Fe2+ + 4 H+ + O2 => 4 Fe3+ + 2 H2O | cytosol | 1.16.3.1 | I35_RS02980 | -
GTP cyclohydrolase II | GTP + 3 H2O => 2,5-Diamino-6-hydroxy-4-(5-phosphoribosylamino)-pyrimidine + Formate + 2 H+ + Diphosphate | cytosol | 3.5.4.25 | 1055524.3."1021_6.peg or 1055524.3.3647_6.peg or 1055524.3.4114".peg | -
diaminohydroxyphosphoribosylaminopyrimidine deaminase | 2,5-Diamino-6-hydroxy-4-(5-phosphoribosylamino)-pyrimidine + H2O + H+ => 5-Amino-6-(5-phosphoribosylamino)uracil + Ammonium | cytosol | 3.5.4.26 | (I35_RS04110 and (I35_RS04110 or WP_043205871.1)) or (I35_RS04435 or WP_006496562.1 or I35_RS09745) | -
GTP diphosphokinase | ATP + GTP => AMP + Guanosine 3-diphosphate 5-triphosphate + H+ | cytosol | 2.7.6.5 | I35_RS06845 or I35_RS04315 or WL90_RS07655 | -

Subsystem: Vitamin B2 metabolism